Model Exported from COBRA Toolbox (h-escoffier/MetabolicMediaLibrary): Xenobiotics metabolism
Organism: Homo sapiens
137 reactions and 91 genes.

reaction | equation | compartment | EC | gene rule | PMID
Unspecific Monooxygenase | Oxygen + Proton + Nicotinamide Adenine Dinucleotide Phosphate - Reduced + Benzpyrene -> Water + Nicotinamide Adenine Dinucleotide Phosphate + Benzo[A]Pyrene-2,3-Oxide | cytoplasm | 1.14.14.1 | - | -
Microsomal Epoxide Hydrolase | Water + Benzo[A]Pyrene-2,3-Oxide -> Benzo[A]Pyrene-2,3-Diol | cytoplasm | 3.3.2.9 | EPHX2 | -
Unspecific Monooxygenase | Oxygen + Proton + Nicotinamide Adenine Dinucleotide Phosphate - Reduced + Benzpyrene -> Water + Nicotinamide Adenine Dinucleotide Phosphate + Benzo[A]Pyrene-2,3-Oxide | endoplasmic_reticulum | 1.14.14.1 | CYP1A1 or CYP1A2 or CYP2E1 or CYP3A4 or CYP2C8 or CYP2D6 or CYP2A6 or CYP19A1 or CYP2C9 or CYP4B1 or CYP2B6 or CYP3A5 or CYP2A7 or CYP3A7 or CYP2F1 or CYP2C18 or CYP2J2 or CYP4F8 or CYP1B1 or CYP2A13 or CYP4Z1 or CYP4X1 or CYP2S1 or CYP3A43 or CYP4F11 or CYP4F12 | -
Microsomal Epoxide Hydrolase | Water + Benzo[A]Pyrene-2,3-Oxide -> Benzo[A]Pyrene-2,3-Diol | endoplasmic_reticulum | 3.3.2.9 | EPHX1 | -
Microsomal Epoxide Hydrolase | Water + Benzo[A]Pyrene-2,3-Oxide -> Benzo[A]Pyrene-2,3-Diol | peroxisome | 3.3.2.9 | EPHX2 | -
Microsomal Epoxide Hydrolase | Water + Benzo[A]Pyrene-4,5-Oxide -> 2 Proton + Benzo[A]Pyrene-4,5-Diol | endoplasmic_reticulum | 3.3.2.9 | EPHX1 | -
Microsomal Epoxide Hydrolase | Water + Benzo[A]Pyrene-4,5-Oxide -> 2 Proton + Benzo[A]Pyrene-4,5-Diol | peroxisome | 3.3.2.9 | EPHX2 | -
Microsomal Epoxide Hydrolase | Water + Benzo[A]Pyrene-9,10-Oxide -> 2 Proton + Benzo[A]Pyrene-9,10-Diol | endoplasmic_reticulum | 3.3.2.9 | EPHX1 | -
Microsomal Epoxide Hydrolase | Water + Benzo[A]Pyrene-9,10-Oxide -> 2 Proton + Benzo[A]Pyrene-9,10-Diol | peroxisome | 3.3.2.9 | EPHX2 | -
Unspecific Monooxygenase | Oxygen + Proton + Nicotinamide Adenine Dinucleotide Phosphate - Reduced + 7,12-Dimethylbenz[A]Anthracene -> Water + Nicotinamide Adenine Dinucleotide Phosphate + 7,12-Dimethylbenz[A]Anthracene-3,4-Oxide | cytoplasm | 1.14.14.1 | - | -
Microsomal Epoxide Hydrolase | Water + 7,12-Dimethylbenz[A]Anthracene-3,4-Oxide -> 7,12-Dimethylbenz[A]Anthracene-3,4-Diol | cytoplasm | 3.3.2.9 | EPHX2 | -
Unspecific Monooxygenase | Oxygen + Proton + Nicotinamide Adenine Dinucleotide Phosphate - Reduced + 7,12-Dimethylbenz[A]Anthracene-3,4-Diol -> Water + Nicotinamide Adenine Dinucleotide Phosphate + 7,12-Dimethylbenz[A]Anthracene-3,4-Diol-1,2-Epoxide | cytoplasm | 1.14.14.1 | - | -
Unspecific Monooxygenase | Oxygen + Proton + Nicotinamide Adenine Dinucleotide Phosphate - Reduced + 7,12-Dimethylbenz[A]Anthracene -> Water + Nicotinamide Adenine Dinucleotide Phosphate + 7,12-Dimethylbenz[A]Anthracene-3,4-Oxide | endoplasmic_reticulum | 1.14.14.1 | CYP1A1 or CYP1A2 or CYP2E1 or CYP3A4 or CYP2C8 or CYP2D6 or CYP2A6 or CYP19A1 or CYP2C9 or CYP4B1 or CYP2B6 or CYP3A5 or CYP2A7 or CYP3A7 or CYP2F1 or CYP2C18 or CYP2J2 or CYP4F8 or CYP1B1 or CYP2A13 or CYP4Z1 or CYP4X1 or CYP2S1 or CYP3A43 or CYP4F11 or CYP4F12 | -
Microsomal Epoxide Hydrolase | Water + 7,12-Dimethylbenz[A]Anthracene-3,4-Oxide -> 7,12-Dimethylbenz[A]Anthracene-3,4-Diol | endoplasmic_reticulum | 3.3.2.9 | EPHX1 | -
Unspecific Monooxygenase | Oxygen + Proton + Nicotinamide Adenine Dinucleotide Phosphate - Reduced + 7,12-Dimethylbenz[A]Anthracene-3,4-Diol -> Water + Nicotinamide Adenine Dinucleotide Phosphate + 7,12-Dimethylbenz[A]Anthracene-3,4-Diol-1,2-Epoxide | endoplasmic_reticulum | 1.14.14.1 | CYP1A1 or CYP1A2 or CYP2E1 or CYP3A4 or CYP2C8 or CYP2D6 or CYP2A6 or CYP19A1 or CYP2C9 or CYP4B1 or CYP2B6 or CYP3A5 or CYP2A7 or CYP3A7 or CYP2F1 or CYP2C18 or CYP2J2 or CYP4F8 or CYP1B1 or CYP2A13 or CYP4Z1 or CYP4X1 or CYP2S1 or CYP3A43 or CYP4F11 or CYP4F12 | -
Microsomal Epoxide Hydrolase | Water + 7,12-Dimethylbenz[A]Anthracene-3,4-Oxide -> 7,12-Dimethylbenz[A]Anthracene-3,4-Diol | peroxisome | 3.3.2.9 | EPHX2 | -
Unspecific Monooxygenase | Oxygen + Proton + Nicotinamide Adenine Dinucleotide Phosphate - Reduced + Dibenzo[A,L]Pyrene -> Water + Nicotinamide Adenine Dinucleotide Phosphate + Dibenzo[A,L]Pyrene-11,12-Epoxide | cytoplasm | 1.14.14.1 | - | -
Microsomal Epoxide Hydrolase | Water + Dibenzo[A,L]Pyrene-11,12-Epoxide -> Dibenzo[A,L]Pyrene-11,12-Diol | cytoplasm | 3.3.2.9 | EPHX2 | -
Unspecific Monooxygenase | Oxygen + Nicotinamide Adenine Dinucleotide Phosphate - Reduced + Dibenzo[A,L]Pyrene-11,12-Diol -> Water + Proton + Nicotinamide Adenine Dinucleotide Phosphate + Dibenzo[A,L]Pyrene-11,12-Diol-13,14-Epoxide | cytoplasm | 1.14.14.1 | - | -
Unspecific Monooxygenase | Oxygen + Proton + Nicotinamide Adenine Dinucleotide Phosphate - Reduced + Dibenzo[A,L]Pyrene -> Water + Nicotinamide Adenine Dinucleotide Phosphate + Dibenzo[A,L]Pyrene-11,12-Epoxide | endoplasmic_reticulum | 1.14.14.1 | CYP1A1 or CYP1A2 or CYP2E1 or CYP3A4 or CYP2C8 or CYP2D6 or CYP2A6 or CYP19A1 or CYP2C9 or CYP4B1 or CYP2B6 or CYP3A5 or CYP2A7 or CYP3A7 or CYP2F1 or CYP2C18 or CYP2J2 or CYP4F8 or CYP1B1 or CYP2A13 or CYP4Z1 or CYP4X1 or CYP2S1 or CYP3A43 or CYP4F11 or CYP4F12 | -
Microsomal Epoxide Hydrolase | Water + Dibenzo[A,L]Pyrene-11,12-Epoxide -> Dibenzo[A,L]Pyrene-11,12-Diol | endoplasmic_reticulum | 3.3.2.9 | EPHX1 | -
Unspecific Monooxygenase | Oxygen + Nicotinamide Adenine Dinucleotide Phosphate - Reduced + Dibenzo[A,L]Pyrene-11,12-Diol -> Water + Proton + Nicotinamide Adenine Dinucleotide Phosphate + Dibenzo[A,L]Pyrene-11,12-Diol-13,14-Epoxide | endoplasmic_reticulum | 1.14.14.1 | CYP1A1 or CYP1A2 or CYP2E1 or CYP3A4 or CYP2C8 or CYP2D6 or CYP2A6 or CYP19A1 or CYP2C9 or CYP4B1 or CYP2B6 or CYP3A5 or CYP2A7 or CYP3A7 or CYP2F1 or CYP2C18 or CYP2J2 or CYP4F8 or CYP1B1 or CYP2A13 or CYP4Z1 or CYP4X1 or CYP2S1 or CYP3A43 or CYP4F11 or CYP4F12 | -
Microsomal Epoxide Hydrolase | Water + Dibenzo[A,L]Pyrene-11,12-Epoxide -> Dibenzo[A,L]Pyrene-11,12-Diol | peroxisome | 3.3.2.9 | EPHX2 | -
Unspecific Monooxygenase | Oxygen + Proton + Nicotinamide Adenine Dinucleotide Phosphate - Reduced + Benzpyrene -> Water + Nicotinamide Adenine Dinucleotide Phosphate + Benzo[A]Pyrene-9,10-Oxide | cytoplasm | 1.14.14.1 | CYP3A43 or CYP3A5 or CYP2C18 or CYP1B1 or CYP2C9 or CYP2C8 or CYP1A1 or CYP3A4 or CYP3A7 or CYP2C19 | -
Microsomal Epoxide Hydrolase | Water + Benzo[A]Pyrene-9,10-Oxide -> 2 Proton + Benzo[A]Pyrene-9,10-Diol | cytoplasm | 3.3.2.9 | EPHX2 | -
HMR_6997 | Benzo[A]Pyrene-9,10-Oxide -> 9-Hydroxybenzo[A]Pyrene | cytoplasm | - | - | -
Unspecific Monooxygenase | Oxygen + Proton + Nicotinamide Adenine Dinucleotide Phosphate - Reduced + 9-Hydroxybenzo[A]Pyrene -> Water + Nicotinamide Adenine Dinucleotide Phosphate + 9-Hydroxybenzo[A]Pyrene-4,5-Oxide | cytoplasm | 1.14.14.1 | CYP3A43 or CYP3A5 or CYP2C18 or CYP1B1 or CYP2C9 or CYP2C8 or CYP1A1 or CYP3A4 or CYP3A7 or CYP2C19 | -
Benzpyrene, NADPH:Oxygen Oxidoreductase (Rh-Hydroxylating Or -Epoxidizing) | Oxygen + Proton + Nicotinamide Adenine Dinucleotide Phosphate - Reduced + Benzpyrene -> Water + Nicotinamide Adenine Dinucleotide Phosphate + Benzo[A]Pyrene-7,8-Oxide | cytoplasm | 1.14.14.1 | CYP3A43 or CYP3A5 or CYP2C18 or CYP1B1 or CYP2C9 or CYP2C8 or CYP1A1 or CYP3A4 or CYP3A7 or CYP2C19 | -
Benzo[A]Pyrene-7, 8-Oxide Hydrolase | Water + Benzo[A]Pyrene-7,8-Oxide <-> Benzo[A]Pyrene-7,8-Diol | cytoplasm | 3.3.2.9 | EPHX1 | -
7, 8-Dihydro-7-Hydroxy-8-S-Glutathionyl-Benzo[A]Pyrene Hydrolase | Proton + Reduced Glutathione + Benzo[A]Pyrene-7,8-Diol -> Water + 7,8-Dihydro-7-Hydroxy-8-S-Glutathionyl-Benzo[A]Pyrene | cytoplasm | 2.5.1.18 | MGST1 or GSTO2 or GSTP1 or MGST2 or GSTT2 or GSTM1 or GSTM5 or GSTM3 or MGST3 or GSTO1 or GSTM4 or GSTA4 or GSTA3 or GSTA5 or GSTT1 or GSTK1 or GSTM2 or GSTA1 or GSTA2 | -
Benzo[A]Pyrene-7, 8-Diol, NADPH:Oxygen Oxidoreductase (Rh-Hydroxylating Or -Epoxidizing) | Oxygen + Proton + Nicotinamide Adenine Dinucleotide Phosphate - Reduced + Benzo[A]Pyrene-7,8-Diol -> Water + Nicotinamide Adenine Dinucleotide Phosphate + Benzo[A]Pyrene-7,8-Dihydrodiol-9,10-Oxide | cytoplasm | 1.14.14.1 | CYP3A43 or CYP3A5 or CYP2C18 or CYP1B1 or CYP2C9 or CYP2C8 or CYP1A1 or CYP3A4 or CYP3A7 or CYP2C19 | -
Benzpyrene, NADPH:Oxygen Oxidoreductase (Rh-Hydroxylating Or -Epoxidizing) | Oxygen + Proton + Nicotinamide Adenine Dinucleotide Phosphate - Reduced + Benzpyrene -> Water + Nicotinamide Adenine Dinucleotide Phosphate + Benzo[A]Pyrene-4,5-Oxide | cytoplasm | 1.14.14.1 | CYP3A43 or CYP3A5 or CYP2C18 or CYP1B1 or CYP2C9 or CYP2C8 or CYP1A1 or CYP3A4 or CYP3A7 or CYP2C19 | -
Microsomal Epoxide Hydrolase | Water + Benzo[A]Pyrene-4,5-Oxide -> 2 Proton + Benzo[A]Pyrene-4,5-Diol | cytoplasm | 3.3.2.9 | EPHX2 | -
4, 5-Dihydro-4-Hydroxy-5-S-Glutathionyl-Benzo[A]Pyrene Glutathione-Lyase (Epoxide-Forming) | 4,5-Dihydro-4-Hydroxy-5-S-Glutathionyl-Benzo[A]Pyrene <-> Proton + Reduced Glutathione + Benzo[A]Pyrene-4,5-Oxide | cytoplasm | 2.5.1.18 | MGST1 or GSTO2 or GSTP1 or MGST2 or GSTT2 or GSTM1 or GSTM5 or GSTM3 or MGST3 or GSTO1 or GSTM4 or GSTA4 or GSTA3 or GSTA5 or GSTT1 or GSTK1 or GSTM2 or GSTA1 or GSTA2 | -
(1R)-Hydroxy- (2R)-Glutathionyl-1, 2-Dihydronaphthalene Glutathione-Lyase (Epoxide-Forming) | Reduced Glutathione + Naphthalene Epoxide -> Proton + (1R)-Hydroxy-(2R)-Glutathionyl-1,2-Dihydronaphthalene | cytoplasm | 2.5.1.18 | MGST1 or GSTO2 or GSTP1 or MGST2 or GSTT2 or GSTM1 or GSTM5 or GSTM3 or MGST3 or GSTO1 or GSTM4 or GSTA4 or GSTA3 or GSTA5 or GSTT1 or GSTK1 or GSTM2 or GSTA1 or GSTA2 | -
(1S)-Hydroxy- (2S)-Glutathionyl-1, 2-Dihydronaphthalene Glutathione-Lyase (Epoxide-Forming) | Reduced Glutathione + (1S,2R)-Naphthalene 1,2-Oxide -> Proton + (1S)-Hydroxy-(2S)-Glutathionyl-1,2-Dihydronaphthalene | cytoplasm | 2.5.1.18 | MGST1 or GSTO2 or GSTP1 or MGST2 or GSTT2 or GSTM1 or GSTM5 or GSTM3 or MGST3 or GSTO1 or GSTM4 or GSTA4 or GSTA3 or GSTA5 or GSTT1 or GSTK1 or GSTM2 or GSTA1 or GSTA2 | -
Glutathione Transferase | Proton + Reduced Glutathione + Aflatoxin B1 Exo-8,9-Epoxide -> Aflatoxin B1Exo-8,9-Epoxide-Gsh | cytoplasm | 2.5.1.18 | MGST1 or GSTO2 or GSTP1 or MGST2 or GSTT2 or GSTM1 or GSTM5 or GSTM3 or MGST3 or GSTO1 or GSTM4 or GSTA4 or GSTA3 or GSTA5 or GSTT1 or GSTK1 or GSTM2 or GSTA1 or GSTA2 | -
Trichloroethene:Glutathione S- (1, 2-Dichlorovinyl)Transferase | Reduced Glutathione + Trichloroethene -> S-(1,2-Dichlorovinyl)Glutathione + Hydrochloric Acid | cytoplasm | 2.5.1.18 | MGST1 or GSTO2 or GSTP1 or MGST2 or GSTT2 or GSTM1 or GSTM5 or GSTM3 or MGST3 or GSTO1 or GSTM4 or GSTA4 or GSTA3 or GSTA5 or GSTT1 or GSTK1 or GSTM2 or GSTA1 or GSTA2 | -
3, 4-Dihydro-3-Hydroxy-4-S-Glutathionyl Bromobenzene Glutathione-Lyase (Epoxide-Forming) | Proton + Reduced Glutathione + Bromobenzene-3,4-Oxide -> 3,4-Dihydro-3-Hydroxy-4-S-Glutathionyl Bromobenzene | cytoplasm | 2.5.1.18 | MGST1 or GSTO2 or GSTP1 or MGST2 or GSTT2 or GSTM1 or GSTM5 or GSTM3 or MGST3 or GSTO1 or GSTM4 or GSTA4 or GSTA3 or GSTA5 or GSTT1 or GSTK1 or GSTM2 or GSTA1 or GSTA2 | -
2, 3-Dihydro-2-S-Glutathionyl-3-Hydroxy Bromobenzene Glutathione-Lyase (Epoxide-Forming) | Proton + Reduced Glutathione + Bromobenzene-2,3-Oxide -> 2,3-Dihydro-2-S-Glutathionyl-3-Hydroxy Bromobenzene | cytoplasm | 2.5.1.18 | MGST1 or GSTO2 or GSTP1 or MGST2 or GSTT2 or GSTM1 or GSTM5 or GSTM3 or MGST3 or GSTO1 or GSTM4 or GSTA4 or GSTA3 or GSTA5 or GSTT1 or GSTK1 or GSTM2 or GSTA1 or GSTA2 | -
1-Nitro-5-Hydroxy-6-Glutathionyl-5, 6-Dihydronaphthalene Glutathione-Lyase (Epoxide-Forming) | Proton + Reduced Glutathione + 1-Nitronaphthalene-5,6-Oxide -> 1-Nitro-5-Hydroxy-6-Glutathionyl-5,6-Dihydronaphthalene | cytoplasm | 2.5.1.18 | MGST1 or GSTO2 or GSTP1 or MGST2 or GSTT2 or GSTM1 or GSTM5 or GSTM3 or MGST3 or GSTO1 or GSTM4 or GSTA4 or GSTA3 or GSTA5 or GSTT1 or GSTK1 or GSTM2 or GSTA1 or GSTA2 | -
1-Nitro-5-Glutathionyl-6-Hydroxy-5, 6-Dihydronaphthalene Glutathione-Lyase (Epoxide-Forming) | Proton + Reduced Glutathione + 1-Nitronaphthalene-5,6-Oxide -> 1-Nitro-5-Glutathionyl-6-Hydroxy-5,6-Dihydronaphthalene | cytoplasm | 2.5.1.18 | MGST1 or GSTO2 or GSTP1 or MGST2 or GSTT2 or GSTM1 or GSTM5 or GSTM3 or MGST3 or GSTO1 or GSTM4 or GSTA4 or GSTA3 or GSTA5 or GSTT1 or GSTK1 or GSTM2 or GSTA1 or GSTA2 | -
1-Nitro-7-Hydroxy-8-Glutathionyl-7, 8-Dihydronaphthalene Glutathione-Lyase (Epoxide-Forming) | Proton + Reduced Glutathione + 1-Nitronaphthalene-7,8-Oxide -> 1-Nitro-7-Hydroxy-8-Glutathionyl-7,8-Dihydronaphthalene | cytoplasm | 2.5.1.18 | MGST1 or GSTO2 or GSTP1 or MGST2 or GSTT2 or GSTM1 or GSTM5 or GSTM3 or MGST3 or GSTO1 or GSTM4 or GSTA4 or GSTA3 or GSTA5 or GSTT1 or GSTK1 or GSTM2 or GSTA1 or GSTA2 | -
1-Nitro-7-Glutathionyl-8-Hydroxy-7, 8-Dihydronaphthalene Glutathione-Lyase (Epoxide-Forming) | Proton + Reduced Glutathione + 1-Nitronaphthalene-7,8-Oxide -> 1-Nitro-7-Glutathionyl-8-Hydroxy-7,8-Dihydronaphthalene | cytoplasm | 2.5.1.18 | MGST1 or GSTO2 or GSTP1 or MGST2 or GSTT2 or GSTM1 or GSTM5 or GSTM3 or MGST3 or GSTO1 or GSTM4 or GSTA4 or GSTA3 or GSTA5 or GSTT1 or GSTK1 or GSTM2 or GSTA1 or GSTA2 | -
S- (2, 2-Dichloro-1-Hydroxy)Ethyl-Glutathione 2, 2-Dichloroacetaldehyde-Lyase (Glutathione-Forming) | Proton + Reduced Glutathione + 2,2-Dichloroacetaldehyde -> S-(2,2-Dichloro-1-Hydroxy)Ethyl Glutathione | cytoplasm | 2.5.1.18 | MGST1 or GSTO2 or GSTP1 or MGST2 or GSTT2 or GSTM1 or GSTM5 or GSTM3 or MGST3 or GSTO1 or GSTM4 or GSTA4 or GSTA3 or GSTA5 or GSTT1 or GSTK1 or GSTM2 or GSTA1 or GSTA2 | -
1, 1-Dichloroethylene-Epoxide:Glutathione S- (Chloroepoxyethyl)Transferase [2- (S-Glutathionyl)Acetyl-Chloride-Forming] | Reduced Glutathione + 1,1-Dichloroethylene Epoxide -> Hydrochloric Acid + 2-(S-Glutathionyl)Acetyl Chloride | cytoplasm | 2.5.1.18 | MGST1 or GSTO2 or GSTP1 or MGST2 or GSTT2 or GSTM1 or GSTM5 or GSTM3 or MGST3 or GSTO1 or GSTM4 or GSTA4 or GSTA3 or GSTA5 or GSTT1 or GSTK1 or GSTM2 or GSTA1 or GSTA2 | -
2- (S-Glutathionyl)Acetyl-Chloride:Glutathione 2- (S-Glutathionyl)Acetyltransferase | Reduced Glutathione + 2-(S-Glutathionyl)Acetyl Chloride -> Hydrochloric Acid + 2-(S-Glutathionyl)Acetyl Glutathione | cytoplasm | 2.5.1.18 | MGST1 or GSTO2 or GSTP1 or MGST2 or GSTT2 or GSTM1 or GSTM5 or GSTM3 or MGST3 or GSTO1 or GSTM4 or GSTA4 or GSTA3 or GSTA5 or GSTT1 or GSTK1 or GSTM2 or GSTA1 or GSTA2 | -
HMR_7095 | Water + 2-(S-Glutathionyl)Acetyl Glutathione -> Reduced Glutathione + 2-S-Glutathionyl Acetate | cytoplasm | - | - | -
Chloroacetyl-Chloride:Glutathione S-Chloroacetyltransferase | Reduced Glutathione + Chloroacetyl Chloride -> Hydrochloric Acid + S-(2-Chloroacetyl)Glutathione | cytoplasm | 2.5.1.18 | MGST1 or GSTO2 or GSTP1 or MGST2 or GSTT2 or GSTM1 or GSTM5 or GSTM3 or MGST3 or GSTO1 or GSTM4 or GSTA4 or GSTA3 or GSTA5 or GSTT1 or GSTK1 or GSTM2 or GSTA1 or GSTA2 | -
Glutathione Transferase | Reduced Glutathione + 2-Bromoacetaldehyde -> 2 Proton + Hydrobromic Acid + S-(Formylmethyl)Glutathione | cytoplasm | 2.5.1.18 | MGST1 or GSTO2 or GSTP1 or MGST2 or GSTT2 or GSTM1 or GSTM5 or GSTM3 or MGST3 or GSTO1 or GSTM4 or GSTA4 or GSTA3 or GSTA5 or GSTT1 or GSTK1 or GSTM2 or GSTA1 or GSTA2 | -
HMR_7106 | 2 Proton + S-(Formylmethyl)Glutathione -> S-(2-Hydroxyethyl)Glutathione | cytoplasm | - | - | -
1, 2-Dibromoethane:Glutathione Ethylenetransferase (Episulfonium-Forming) | Reduced Glutathione + 1,2-Dibromoethane -> 2 Proton + 2 Hydrobromic Acid + Glutathione Episulfonium Ion | cytoplasm | - | - | -
HMR_7104 | Water + Glutathione Episulfonium Ion -> Proton + S-(2-Hydroxyethyl)Glutathione | cytoplasm | - | - | -
HMR_7094 | Water + 2-(S-Glutathionyl)Acetyl Chloride -> Proton + Chloride + 2-S-Glutathionyl Acetate | cytoplasm | - | - | -
Naphthalene, NADPH:Oxygen Oxidoreductase (Rh-Hydroxylating Or -Epoxidizing) | Oxygen + Proton + Nicotinamide Adenine Dinucleotide Phosphate - Reduced + Naphthalene -> Water + Nicotinamide Adenine Dinucleotide Phosphate + (1S,2R)-Naphthalene 1,2-Oxide | cytoplasm | 1.14.14.1 | CYP3A43 or CYP3A5 or CYP2C18 or CYP1B1 or CYP2C9 or CYP2C8 or CYP1A1 or CYP3A4 or CYP3A7 or CYP2C19 | -
(1S, 2R)-Naphthalene 1, 2-Oxide Hydrolase | Water + (1S,2R)-Naphthalene 1,2-Oxide -> 1,2-Dihydronaphthalene-1,2-Diol | cytoplasm | 3.3.2.9 | EPHX1 | -
1, 2-Dihydronaphthalene-1, 2-Diol Dehydrogenase | Nicotinamide Adenine Dinucleotide Phosphate + 1,2-Dihydronaphthalene-1,2-Diol -> Proton + Nicotinamide Adenine Dinucleotide Phosphate - Reduced + Naphthalene-1,2-Diol | cytoplasm | 1.3.1.20 | DHDH or AKR1C2 or AKR1C1 or AKR1C3 or AKR1C4 | -
HMR_7006 | Naphthalene-1,2-Diol -> 2 Proton + 1,2-Naphthoquinone | cytoplasm | - | - | -
1, 2-Dihydronaphthalene-1, 2-Diol, NADPH:Oxygen Oxidoreductase (Rh-Hydroxylating Or -Epoxidizing) | Oxygen + Proton + Nicotinamide Adenine Dinucleotide Phosphate - Reduced + 1,2-Dihydronaphthalene-1,2-Diol -> Water + Nicotinamide Adenine Dinucleotide Phosphate + 1,2-Dihydroxy-3,4-Epoxy-1,2,3,4-Tetrahydronaphthalene | cytoplasm | 1.14.11.2 | - | -
HMR_7015 | (1S,2R)-Naphthalene 1,2-Oxide -> 1-Naphthol | cytoplasm | - | - | -
HMR_7009 | Oxygen + 2 1-Naphthol -> 2 1,4-Dihydroxynaphthalene | cytoplasm | 1.5.99.- | - | -
HMR_7010 | 1,4-Dihydroxynaphthalene -> 2 Proton + 1,4-Naphthoquinone | cytoplasm | 1.5.99.- | - | -
HMR_7016 | (1S,2R)-Naphthalene 1,2-Oxide -> 2-Naphthol | cytoplasm | - | - | -
HMR_7012 | Oxygen + Proton + Nicotinamide Adenine Dinucleotide Phosphate - Reduced + 2-Naphthol -> Water + Nicotinamide Adenine Dinucleotide Phosphate + Naphthalene-1,2-Diol | cytoplasm | 4.1.3.16 | - | -
Microsomal Epoxide Hydrolase | Water + Naphthalene Epoxide -> 1,2-Dihydronaphthalene-1,2-Diol | cytoplasm | 3.3.2.9 | EPHX1 | -
HMR_7008 | Naphthalene Epoxide -> 1-Naphthol | cytoplasm | - | - | -
HMR_7011 | Naphthalene Epoxide -> 2-Naphthol | cytoplasm | - | - | -
HMR_7017 | Oxygen + Proton + Nicotinamide Adenine Dinucleotide Phosphate - Reduced + Aflatoxin B1 -> Water + Nicotinamide Adenine Dinucleotide Phosphate + Aflatoxin Q1 | cytoplasm | 1.14.14.1 | CYP3A43 or CYP3A5 or CYP2C18 or CYP1B1 or CYP2C9 or CYP2C8 or CYP1A1 or CYP3A4 or CYP3A7 or CYP2C19 | -
Unspecific Monooxygenase | Oxygen + Proton + Nicotinamide Adenine Dinucleotide Phosphate - Reduced + Aflatoxin B1 -> Water + Nicotinamide Adenine Dinucleotide Phosphate + Aflatoxin M1 | cytoplasm | 1.14.14.1 | CYP1A2 | -
Unspecific Monooxygenase | Oxygen + Proton + Nicotinamide Adenine Dinucleotide Phosphate - Reduced + Aflatoxin M1 <-> Water + Nicotinamide Adenine Dinucleotide Phosphate + Aflatoxin-M1-8,9-Epoxide | cytoplasm | 1.14.14.1 | CYP3A43 or CYP3A5 or CYP2C18 or CYP1B1 or CYP2C9 or CYP2C8 or CYP1A1 or CYP3A4 or CYP3A7 or CYP2C19 | -
Unspecific Monooxygenase | Oxygen + Proton + Nicotinamide Adenine Dinucleotide Phosphate - Reduced + Aflatoxin B1 -> Water + Nicotinamide Adenine Dinucleotide Phosphate + Aflatoxin B1-Endo-8,9-Epoxide | cytoplasm | 1.14.14.1 | CYP1A2 | -
Epoxide Hydrolase | Water + Aflatoxin B1 Exo-8,9-Epoxide -> Aflatoxin B1 Diol | cytoplasm | 3.3.2.9 | EPHX1 | -
HMR_7024 | Aflatoxin B1 Diol -> Aflatoxin B1 Dialdehyde | cytoplasm | - | - | -
D-Arabinitol 4-Dehydrogenase | Aflatoxin B1 Dialdehyde -> 1,2,3,4-Tetrahydro-Alpha,7-Dihydroxy-Beta-(Hydroxymethyl)-9-Methoxy-3,4-Dioxocyclopenta[C][1]Benzopyran-6-Propanal | cytoplasm | 1.1.1.11 | AKR7A2 or AKR7A3 | -
D-Arabinitol 4-Dehydrogenase | 2 Proton + 1,2,3,4-Tetrahydro-Alpha,7-Dihydroxy-Beta-(Hydroxymethyl)-9-Methoxy-3,4-Dioxocyclopenta[C][1]Benzopyran-6-Propanal -> 6-[2,3-Dihydroxy-1-(Hydroxymethyl)Propyl]-1,2-Dihydro-7-Hydroxy-9-Methoxy-Cyclopenta[C][1]Benzopyran-3,4-Dione | cytoplasm | 1.1.1.11 | AKR7A2 or AKR7A3 | -
D-Arabinitol 4-Dehydrogenase | Aflatoxin B1 Dialdehyde -> Alpha-(1,2-Dihydroxyethyl)-1,2,3,4-Tetrahydro-7-Hydroxy-9-Methoxy-3,4-Dioxocyclopenta[C][1]Benzopyran-6-Acetaldehyde | cytoplasm | 1.1.1.11 | AKR7A2 or AKR7A3 | -
D-Arabinitol 4-Dehydrogenase | 2 Proton + Alpha-(1,2-Dihydroxyethyl)-1,2,3,4-Tetrahydro-7-Hydroxy-9-Methoxy-3,4-Dioxocyclopenta[C][1]Benzopyran-6-Acetaldehyde -> 6-[2,3-Dihydroxy-1-(Hydroxymethyl)Propyl]-1,2-Dihydro-7-Hydroxy-9-Methoxy-Cyclopenta[C][1]Benzopyran-3,4-Dione | cytoplasm | 1.1.1.11 | AKR7A2 or AKR7A3 | -
Unspecific Monooxygenase | Oxygen + Proton + Nicotinamide Adenine Dinucleotide Phosphate - Reduced + Trichloroethene -> Water + Nicotinamide Adenine Dinucleotide Phosphate + Trichloroethylene epoxide | cytoplasm | 1.14.14.1 | CYP3A43 or CYP3A5 or CYP2C18 or CYP1B1 or CYP2C9 or CYP2C8 or CYP1A1 or CYP3A4 or CYP3A7 or CYP2C19 | -
HMR_7031 | Trichloroethylene epoxide -> Dichloroacetyl Chloride | cytoplasm | - | - | -
HMR_7032 | Water + Dichloroacetyl Chloride -> Proton + Hydrochloric Acid + Dichloroacetate | cytoplasm | - | - | -
Trichloroethene, NADPH:Oxygen Oxidoreductase (Rh-Hydroxylating Or -Epoxidizing) | Oxygen + Proton + Nicotinamide Adenine Dinucleotide Phosphate - Reduced + Trichloroethene -> Water + Nicotinamide Adenine Dinucleotide Phosphate + Chloral | cytoplasm | 1.14.14.1 | CYP3A43 or CYP3A5 or CYP2C18 or CYP1B1 or CYP2C9 or CYP2C8 or CYP1A1 or CYP3A4 or CYP3A7 or CYP2C19 | -
HMR_7034 | Water + Chloral -> Chloral Hydrate | cytoplasm | - | - | -
Aldehyde Dehydrogenase [NAD (P)+] | Nicotinamide Adenine Dinucleotide + Chloral Hydrate -> 2 Proton + Nicotinamide Adenine Dinucleotide - Reduced + Trichloroacetate | cytoplasm | 1.2.1.5 | ALDH3B1 or ALDH3A1 or ALDH3B2 or ALDH1A3 | -
HMR_7037 | Proton + Nicotinamide Adenine Dinucleotide Phosphate - Reduced + Trichloroacetate -> Hydrogen Peroxide + Nicotinamide Adenine Dinucleotide Phosphate + Hydrochloric Acid + Dichloroacetate | cytoplasm | - | - | -
Trichloroethanol:NAD+ Oxidoreductase | Proton + Nicotinamide Adenine Dinucleotide - Reduced + Chloral Hydrate -> Water + Nicotinamide Adenine Dinucleotide + Trichloroethanol | cytoplasm | 1.1.1.1 | ADHFE1 or ADH6 or ADH1A or ADH7 or ADH1B or ADH5 or ADH4 or ADH1C | -
Trichloroethanol, NADPH:Oxygen Oxidoreductase (Rh-Hydroxylating Or -Epoxidizing) | 2 Oxygen + Proton + 2 Nicotinamide Adenine Dinucleotide Phosphate - Reduced + Trichloroethanol -> 3 Water + 2 Nicotinamide Adenine Dinucleotide Phosphate + Trichloroacetate | cytoplasm | 1.14.14.1 | CYP3A43 or CYP3A5 or CYP2C18 or CYP1B1 or CYP2C9 or CYP2C8 or CYP1A1 or CYP3A4 or CYP3A7 or CYP2C19 | -
UDP-Glucuronate Beta-D-Glucuronosyltransferase | Uridine-5'-Diphosphate-Glucuronate + Trichloroethanol -> Proton + Uridine Diphosphate + Trichloroethanol Glucuronide | cytoplasm | 2.4.1.17 | UGT2B10 or UGT2A3 or UGT2B28 or UGT3A1 or UGT2B4 or UGT1A6 or UGT3A2 or UGT2B7 or UGT2A1 or UGT2B15 or UGT2B17 or UGT2B11 or UGT1A5 or UGT1A9 or UGT1A1 or UGT1A8 or UGT1A10 or UGT1A3 or UGT1A7 or UGT1A4 | -
Bromobenzene, NADPH:Oxygen Oxidoreductase (Rh-Hydroxylating Or -Epoxidizing) | Oxygen + Proton + Nicotinamide Adenine Dinucleotide Phosphate - Reduced + Bromobenzene -> Water + Nicotinamide Adenine Dinucleotide Phosphate + Bromobenzene-3,4-Oxide | cytoplasm | 1.14.14.1 | CYP3A43 or CYP3A5 or CYP2C18 or CYP1B1 or CYP2C9 or CYP2C8 or CYP1A1 or CYP3A4 or CYP3A7 or CYP2C19 | -
Bromobenzene-3, 4-Oxide Hydrolase | Water + Bromobenzene-3,4-Oxide -> Bromobenzene-3,4-Dihydrodiol | cytoplasm | 3.3.2.9 | EPHX1 | -
HMR_7047 | Bromobenzene-3,4-Dihydrodiol -> 2 Proton + 4-Bromocatechol | cytoplasm | - | - | -
HMR_7046 | 4-Bromocatechol -> 2 Proton + 4-Bromo-3,5-Cyclohexadiene-1,2-Dione | cytoplasm | - | - | -
HMR_7043 | Bromobenzene-3,4-Oxide -> 4-Bromophenol | cytoplasm | - | - | -
Unspecific Monooxygenase | Oxygen + Proton + Nicotinamide Adenine Dinucleotide Phosphate - Reduced + 4-Bromophenol -> Water + Nicotinamide Adenine Dinucleotide Phosphate + 4-Bromophenol-2,3-Epoxide | cytoplasm | 1.14.14.1 | CYP2E1 | -
HMR_7045 | 4-Bromophenol-2,3-Epoxide -> 4-Bromocatechol | cytoplasm | - | - | -
Unspecific Monooxygenase | Oxygen + Proton + Nicotinamide Adenine Dinucleotide Phosphate - Reduced + Bromobenzene <-> Water + Nicotinamide Adenine Dinucleotide Phosphate + Bromobenzene-2,3-Oxide | cytoplasm | 1.14.14.1 | CYP3A43 or CYP3A5 or CYP2C18 or CYP1B1 or CYP2C9 or CYP2C8 or CYP1A1 or CYP3A4 or CYP3A7 or CYP2C19 | -
HMR_7049 | 2-Bromophenol <-> Bromobenzene-2,3-Oxide | cytoplasm | - | - | -
Bromobenzene-2, 3-Oxide Hydrolase | Water + Bromobenzene-2,3-Oxide -> Bromobenzene-2,3-Dihydrodiol | cytoplasm | 3.3.2.9 | EPHX1 | -
Unspecific Monooxygenase | Oxygen + Proton + Nicotinamide Adenine Dinucleotide Phosphate - Reduced + 7,12-Dimethylbenz[A]Anthracene -> Water + Nicotinamide Adenine Dinucleotide Phosphate + 1A,11B-Dihydro-4,9-Dimethylbenz[A]Anthra[3,4-B]Oxirene | cytoplasm | 1.14.14.1 | CYP1B1 | -
Microsomal Epoxide Hydrolase | Water + 1A,11B-Dihydro-4,9-Dimethylbenz[A]Anthra[3,4-B]Oxirene -> Trans-3,4-Dihydro-3,4-Dihydroxy-7,12-Dimethylbenz[A]Anthracene | cytoplasm | 3.3.2.9 | EPHX1 | -
HMR_7056 | Oxygen + Proton + Nicotinamide Adenine Dinucleotide Phosphate - Reduced + Trans-3,4-Dihydro-3,4-Dihydroxy-7,12-Dimethylbenz[A]Anthracene -> Water + Nicotinamide Adenine Dinucleotide Phosphate + (1Aalpha,2Beta,3Alpha,11Calpha)-1A,2,3,11C-Tetrahydro-6,11-Dimethylbenzo[6,7]Phenanthro[3,4-B]Oxirene-2,3-Diol | cytoplasm | 1.14.14.1 | CYP3A43 or CYP3A5 or CYP2C18 or CYP1B1 or CYP2C9 or CYP2C8 or CYP1A1 or CYP3A4 or CYP3A7 or CYP2C19 | -
Unspecific Monooxygenase | Oxygen + Proton + Nicotinamide Adenine Dinucleotide Phosphate - Reduced + 7,12-Dimethylbenz[A]Anthracene -> Water + Nicotinamide Adenine Dinucleotide Phosphate + 7-Hydroxymethyl-12-Methylbenz[A]Anthracene | cytoplasm | 1.14.14.1 | CYP3A43 or CYP3A5 or CYP2C18 or CYP1B1 or CYP2C9 or CYP2C8 or CYP1A1 or CYP3A4 or CYP3A7 or CYP2C19 | -
3'-Phosphoadenylyl-Sulfate:7-Hydroxymethyl-12-Methylbenz[A]Anthracene Sulfotransferase | 3'-Phosphoadenylyl Sulfate + 7-Hydroxymethyl-12-Methylbenz[A]Anthracene -> Adenosine 3,5-Bismonophosphate + 7-Hydroxymethyl-12-Methylbenz[A]Anthracene Sulfate | cytoplasm | 2.8.2.14 | SULT2A1 | -
Unspecific Monooxygenase | Oxygen + Proton + Nicotinamide Adenine Dinucleotide Phosphate - Reduced + 7,12-Dimethylbenz[A]Anthracene -> Water + Nicotinamide Adenine Dinucleotide Phosphate + 7,12-Dimethylbenz[A]Anthracene 5,6-Oxide | cytoplasm | 1.14.14.1 | CYP3A43 or CYP3A5 or CYP2C18 or CYP1B1 or CYP2C9 or CYP2C8 or CYP1A1 or CYP3A4 or CYP3A7 or CYP2C19 | -
Microsomal Epoxide Hydrolase | Water + 7,12-Dimethylbenz[A]Anthracene 5,6-Oxide -> Trans-5,6-Dihydro-5,6-Dihydroxy-7,12-Dimethylbenz[A]Anthracene | cytoplasm | 3.3.2.9 | EPHX1 | -
11Beta-Hydroxysteroid Dehydrogenase | Proton + Nicotinamide Adenine Dinucleotide Phosphate - Reduced + 4-(N-Nitrosomethylamino)-1-(3-Pyridyl)-1-Butanone -> Nicotinamide Adenine Dinucleotide Phosphate + 4-(Methylnitrosamino)-1-(3-Pyridyl)-1-Butanol | cytoplasm | 1.1.1.146, 1.1.1.184, 1.3.1.20 | DHDH or HSD11B1 or AKR1C2 or CBR1 or CBR3 or AKR1C1 or AKR1C3 or AKR1C4 | -
HMR_7063 | Oxygen + Proton + Nicotinamide Adenine Dinucleotide Phosphate - Reduced + 4-(Methylnitrosamino)-1-(3-Pyridyl)-1-Butanol -> Water + Nicotinamide Adenine Dinucleotide Phosphate + 1-(Methylnitrosoamino)-4-(3-Pyridinyl)-1,4-Butanediol | cytoplasm | 6.1.1.16 | - | -
HMR_7073 | 1-(Methylnitrosoamino)-4-(3-Pyridinyl)-1,4-Butanediol -> N-Nitrosomethanamine + 5-(3-Pyridyl)-2-Hydroxytetrahydrofuran | cytoplasm | 6.1.1.20 | - | -
HMR_7074 | Oxygen + 2 5-(3-Pyridyl)-2-Hydroxytetrahydrofuran -> 2 Proton + 2 Gamma-Hydroxy-3-Pyridinebutanoate | cytoplasm | 6.1.1.15 | - | -
HMR_7064 | Oxygen + Proton + Nicotinamide Adenine Dinucleotide Phosphate - Reduced + 4-(Methylnitrosamino)-1-(3-Pyridyl)-1-Butanol -> Water + Nicotinamide Adenine Dinucleotide Phosphate + Alpha-[3-[(Hydroxymethyl)Nitrosoamino]Propyl]-3-Pyridinemethanol | cytoplasm | 6.1.1.18 | - | -
HMR_7077 | Alpha-[3-[(Hydroxymethyl)Nitrosoamino]Propyl]-3-Pyridinemethanol -> Formaldehyde + Alpha-[3-(Nitrosoamino)Propyl]-3-Pyridinemethanol | cytoplasm | 6.1.1.2 | - | -
HMR_7075 | Alpha-[3-(Nitrosoamino)Propyl]-3-Pyridinemethanol -> Nitrogen + 1-(3-Pyridinyl)-1,4-Butanediol | cytoplasm | 6.1.1.11 | - | -
HMR_7076 | 1-(3-Pyridinyl)-1,4-Butanediol -> Water + Gamma-Hydroxy-3-Pyridinebutanoate | cytoplasm | 6.1.1.3 | - | -
Glucuronosyltransferase | Uridine-5'-Diphosphate-Glucuronate + 4-(Methylnitrosamino)-1-(3-Pyridyl)-1-Butanol -> Uridine Diphosphate + 4-(Methylnitrosamino)-1-(3-Pyridyl)-1-Butanol Glucuronide | cytoplasm | 2.4.1.17 | UGT2B10 or UGT2A3 or UGT2B28 or UGT3A1 or UGT2B4 or UGT1A6 or UGT3A2 or UGT2B7 or UGT2A1 or UGT2B15 or UGT2B17 or UGT2B11 or UGT1A5 or UGT1A9 or UGT1A1 or UGT1A8 or UGT1A10 or UGT1A3 or UGT1A7 or UGT1A4 | -
Glucuronosyltransferase | Uridine-5'-Diphosphate-Glucuronate + 4-(Methylnitrosamino)-1-(3-Pyridyl)-1-Butanol -> Uridine Diphosphate + Nnal-N-Glucuronide | cytoplasm | 2.4.1.17 | UGT2B10 or UGT2A3 or UGT2B28 or UGT3A1 or UGT2B4 or UGT1A6 or UGT3A2 or UGT2B7 or UGT2A1 or UGT2B15 or UGT2B17 or UGT2B11 or UGT1A5 or UGT1A9 or UGT1A1 or UGT1A8 or UGT1A10 or UGT1A3 or UGT1A7 or UGT1A4 | -
HMR_7067 | Oxygen + 2 4-(Methylnitrosamino)-1-(3-Pyridyl)-1-Butanol -> 2 4-(Methylnitrosamino)-1-(3-Pyridyl-N-Oxide)-1-Butanol | cytoplasm | 6.1.1.21 | - | -
HMR_7060 | Oxygen + Proton + Nicotinamide Adenine Dinucleotide Phosphate - Reduced + 4-(N-Nitrosomethylamino)-1-(3-Pyridyl)-1-Butanone -> Water + Nicotinamide Adenine Dinucleotide Phosphate + 4-[(Hydroxymethyl)Nitrosoamino]-1-(3-Pyridinyl)-1-Butanone | cytoplasm | 1.14.14.1 | CYP3A43 or CYP3A5 or CYP2C18 or CYP1B1 or CYP2C9 or CYP2C8 or CYP1A1 or CYP3A4 or CYP3A7 or CYP2C19 | -
HMR_7068 | 4-[(Hydroxymethyl)Nitrosoamino]-1-(3-Pyridinyl)-1-Butanone -> Formaldehyde + 4-(Nitrosoamino)-1-(3-Pyridinyl)-1-Butanone | cytoplasm | 6.1.1.5 | - | -
HMR_7069 | 4-(Nitrosoamino)-1-(3-Pyridinyl)-1-Butanone -> 4-Hydroxy-1-(3-Pyridinyl)-1-Butanone + Nitrogen | cytoplasm | 6.1.1.4 | - | -
HMR_7070 | 4-Hydroxy-1-(3-Pyridinyl)-1-Butanone -> Water + 3-Succinoylpyridine | cytoplasm | 6.1.1.6 | - | -
Unspecific Monooxygenase | Oxygen + Proton + Nicotinamide Adenine Dinucleotide Phosphate - Reduced + 4-(N-Nitrosomethylamino)-1-(3-Pyridyl)-1-Butanone -> Water + Nicotinamide Adenine Dinucleotide Phosphate + 4-Hydroxy-4-(Methylnitrosoamino)-1-(3-Pyridinyl)-1-Butanone | cytoplasm | 1.14.14.1 | CYP2D6 or CYP2E1 or CYP2A13 or CYP2A7 or CYP2A6 | -
HMR_7071 | 4-Hydroxy-4-(Methylnitrosoamino)-1-(3-Pyridinyl)-1-Butanone -> 4-Oxo-1-(3-Pyridyl)-1-Butanone + N-Nitrosomethanamine | cytoplasm | 6.1.1.10 | - | -
HMR_7072 | Oxygen + 2 4-Oxo-1-(3-Pyridyl)-1-Butanone -> 2 3-Succinoylpyridine | cytoplasm | 2.1.2.9 | - | -
HMR_7062 | Oxygen + 2 4-(N-Nitrosomethylamino)-1-(3-Pyridyl)-1-Butanone -> 2 4-(Methylnitrosamino)-1-(1-Oxido-3-Pyridinyl)-1-Butanone | cytoplasm | 6.1.1.12 | - | -
1-Nitronaphthalene, NADPH:Oxygen Oxidoreductase (Rh-Hydroxylating Or -Epoxidizing) | Oxygen + 2 Proton + Nicotinamide Adenine Dinucleotide Phosphate - Reduced + 1-Nitronaphthalene -> Water + Nicotinamide Adenine Dinucleotide Phosphate + 1-Nitronaphthalene-5,6-Oxide | cytoplasm | 1.14.14.1 | CYP3A43 or CYP3A5 or CYP2C18 or CYP1B1 or CYP2C9 or CYP2C8 or CYP1A1 or CYP3A4 or CYP3A7 or CYP2C19 | -
1-Nitronaphthalene-5, 6-Oxide Hydrolase | Water + 1-Nitronaphthalene-5,6-Oxide -> 1-Nitro-5,6-Dihydroxy-Dihydronaphthalene | cytoplasm | 3.3.2.9 | EPHX1 | -
1-Nitronaphthalene, NADPH:Oxygen Oxidoreductase (Rh-Hydroxylating Or -Epoxidizing) | Oxygen + 2 Proton + Nicotinamide Adenine Dinucleotide Phosphate - Reduced + 1-Nitronaphthalene -> Water + Nicotinamide Adenine Dinucleotide Phosphate + 1-Nitronaphthalene-7,8-Oxide | cytoplasm | 1.14.14.1 | CYP3A43 or CYP3A5 or CYP2C18 or CYP1B1 or CYP2C9 or CYP2C8 or CYP1A1 or CYP3A4 or CYP3A7 or CYP2C19 | -
HMR_7085 | Oxygen + Proton + Nicotinamide Adenine Dinucleotide Phosphate - Reduced + 1-Nitronaphthalene -> Hydrogen Peroxide + Nicotinamide Adenine Dinucleotide Phosphate + 1-Nitrosonaphthalene | cytoplasm | - | - | -
HMR_7086 | 2 Proton + 1-Nitrosonaphthalene -> N-Hydroxy-1-Aminonaphthalene | cytoplasm | - | - | -
HMR_7087 | Hydrogen Peroxide + N-Hydroxy-1-Aminonaphthalene -> Water + Oxygen + 1-Naphthylamine | cytoplasm | - | - | -
1, 1-Dichloroethylene, NADPH:Oxygen Oxidoreductase (Rh-Hydroxylating Or -Epoxidizing) | Oxygen + Proton + Nicotinamide Adenine Dinucleotide Phosphate - Reduced + 1,1-Dichloroethylene -> Water + Nicotinamide Adenine Dinucleotide Phosphate + 2,2-Dichloroacetaldehyde | cytoplasm | 1.14.14.1 | CYP3A43 or CYP3A5 or CYP2C18 or CYP1B1 or CYP2C9 or CYP2C8 or CYP1A1 or CYP3A4 or CYP3A7 or CYP2C19 | -
HMR_7090 | Water + 2,2-Dichloroacetaldehyde -> 2,2-Dichloro-1,1-Ethanediol | cytoplasm | - | - | -
1, 1-Dichloroethylene, NADPH:Oxygen Oxidoreductase (Rh-Hydroxylating Or -Epoxidizing) | Oxygen + Proton + Nicotinamide Adenine Dinucleotide Phosphate - Reduced + 1,1-Dichloroethylene -> Water + Nicotinamide Adenine Dinucleotide Phosphate + 1,1-Dichloroethylene Epoxide | cytoplasm | 1.14.14.1 | CYP3A43 or CYP3A5 or CYP2C18 or CYP1B1 or CYP2C9 or CYP2C8 or CYP1A1 or CYP3A4 or CYP3A7 or CYP2C19 | -
1, 1-Dichloroethylene, NADPH:Oxygen Oxidoreductase (Rh-Hydroxylating Or -Epoxidizing) | Oxygen + Proton + Nicotinamide Adenine Dinucleotide Phosphate - Reduced + 1,1-Dichloroethylene -> Water + Nicotinamide Adenine Dinucleotide Phosphate + Chloroacetyl Chloride | cytoplasm | 1.14.14.1 | CYP3A43 or CYP3A5 or CYP2C18 or CYP1B1 or CYP2C9 or CYP2C8 or CYP1A1 or CYP3A4 or CYP3A7 or CYP2C19 | -
HMR_7098 | Water + Chloroacetyl Chloride -> 2 Proton + Chloride + Chloroacetic Acid | cytoplasm | - | - | -
1, 2-Dibromoethane, NADPH:Oxygen Oxidoreductase (Rh-Hydroxylating Or -Epoxidizing) | Oxygen + Nicotinamide Adenine Dinucleotide Phosphate - Reduced + 1,2-Dibromoethane -> Water + Nicotinamide Adenine Dinucleotide Phosphate + 2-Bromoacetaldehyde + Hydrobromic Acid | cytoplasm | 1.14.14.1 | CYP2E1 | -
Boundary reactions, extracellular, both ways: lovastatin-hydroxyacid form; pitavastatin-M13.